A KEGG organism pathway
Organism: Rhizobium jaguaris (Prokaryotes > Bacteria > Alphaproteobacteria > Rhizobium) (part 2 of 10)
Genes are placed on KEGG's reference pathway by orthology. The organism may not use every step.

Reaction sequence 7:
Step 2: 4-Methyl-2-oxopentanoate + Enzyme N6-(lipoyl)lysine => [Dihydrolipoyllysine-residue (2-methylpropanoyl)transferase] S-(3-methylbutanoyl)dihydrolipoyllysine. 4-Methyl-2-oxopentanoate + Thiamin diphosphate <=> 3-Methyl-1-hydroxybutyl-ThPP + CO2 (R07601, EC 1.2.4.4). Catalysed by 2-oxoisovalerate dehydrogenase E1 component subunit alpha: CCGE525_26180; 2-oxoisovalerate dehydrogenase E1 component subunit beta: CCGE525_26185; 2-oxoisovalerate dehydrogenase E1 component: CCGE525_15585. Then: 3-Methyl-1-hydroxybutyl-ThPP + Enzyme N6-(lipoyl)lysine <=> [Dihydrolipoyllysine-residue (2-methylpropanoyl)transferase] S-(3-methylbutanoyl)dihydrolipoyllysine + Thiamin diphosphate (R07602, EC 1.2.4.4). Catalysed by 2-oxoisovalerate dehydrogenase E1 component subunit alpha: CCGE525_26180; 2-oxoisovalerate dehydrogenase E1 component subunit beta: CCGE525_26185; 2-oxoisovalerate dehydrogenase E1 component: CCGE525_15585.
Step 3: [Dihydrolipoyllysine-residue (2-methylpropanoyl)transferase] S-(3-methylbutanoyl)dihydrolipoyllysine <=> 3-Methylbutanoyl-CoA + Enzyme N6-(dihydrolipoyl)lysine. 3-Methylbutanoyl-CoA + Enzyme N6-(dihydrolipoyl)lysine <=> CoA + [Dihydrolipoyllysine-residue (2-methylpropanoyl)transferase] S-(3-methylbutanoyl)dihydrolipoyllysine (R04097, EC 2.3.1.168). Catalysed by 2-oxoisovalerate dehydrogenase E2 component (dihydrolipoyl transacylase): CCGE525_26190.
Step 4: Enzyme N6-(dihydrolipoyl)lysine <=> Enzyme N6-(lipoyl)lysine. Reaction R07618 (lpdA, CCGE525_19785), as in step 6 of reaction sequence 2.
Step 5: From the product of step 3: 3-Methylbutanoyl-CoA <=> 3-Methylcrotonyl-CoA. 3-Methylbutanoyl-CoA + FAD <=> 3-Methylcrotonyl-CoA + FADH2 (R04095, EC 1.3.8.4, 1.3.8.7). Catalysed by acyl-CoA dehydrogenase: CCGE525_21240, CCGE525_28960; isovaleryl-CoA dehydrogenase: CCGE525_06165.
Step 6: 3-Methylcrotonyl-CoA <=> 3-Methylglutaconyl-CoA. ATP + 3-Methylcrotonyl-CoA + HCO3- <=> ADP + Orthophosphate + 3-Methylglutaconyl-CoA (R04138, EC 6.4.1.4). Catalysed by 3-methylcrotonyl-CoA carboxylase alpha subunit: CCGE525_06180; 3-methylcrotonyl-CoA carboxylase beta subunit: CCGE525_06170.
Step 7: 3-Methylglutaconyl-CoA <=> (S)-3-Hydroxy-3-methylglutaryl-CoA. (S)-3-Hydroxy-3-methylglutaryl-CoA <=> 3-Methylglutaconyl-CoA + H2O (R02085, EC 4.2.1.18). Catalysed by methylglutaconyl-CoA hydratase: CCGE525_06190.
Step 8: (S)-3-Hydroxy-3-methylglutaryl-CoA <=> Acetoacetate. (S)-3-Hydroxy-3-methylglutaryl-CoA <=> Acetyl-CoA + Acetoacetate (R01360, EC 4.1.3.4). Catalysed by hydroxymethylglutaryl-CoA lyase: CCGE525_06185.

Reaction sequence 8:
Step 1: GTP <=> Formamidopyrimidine nucleoside triphosphate. GTP + H2O <=> Formamidopyrimidine nucleoside triphosphate (R00428, EC 3.5.4.16). Catalysed by GTP cyclohydrolase IA: folE (CCGE525_10740).
Step 2: Formamidopyrimidine nucleoside triphosphate <=> 2,5-Diaminopyrimidine nucleoside triphosphate. Formamidopyrimidine nucleoside triphosphate + H2O <=> 2,5-Diaminopyrimidine nucleoside triphosphate + Formate (R05046, EC 3.5.4.16). Catalysed by GTP cyclohydrolase IA: folE.
Step 3: 2,5-Diaminopyrimidine nucleoside triphosphate <=> 2,5-Diamino-6-(5'-triphosphoryl-3',4'-trihydroxy-2'-oxopentyl)-amino-4-oxopyrimidine (R05048, EC 3.5.4.16). Catalysed by GTP cyclohydrolase IA: folE.
Step 4: 2,5-Diamino-6-(5'-triphosphoryl-3',4'-trihydroxy-2'-oxopentyl)-amino-4-oxopyrimidine <=> 7,8-Dihydroneopterin 3'-triphosphate. 7,8-Dihydroneopterin 3'-triphosphate + H2O <=> 2,5-Diamino-6-(5'-triphosphoryl-3',4'-trihydroxy-2'-oxopentyl)-amino-4-oxopyrimidine (R04639, EC 3.5.4.16). Catalysed by GTP cyclohydrolase IA: folE.
Step 5: 7,8-Dihydroneopterin 3'-triphosphate <=> 6-Carboxy-5,6,7,8-tetrahydropterin. 7,8-Dihydroneopterin 3'-triphosphate + H2O <=> 6-Carboxy-5,6,7,8-tetrahydropterin + Acetaldehyde + Triphosphate (R09959, EC 4.1.2.50). Catalysed by 6-pyruvoyltetrahydropterin/6-carboxytetrahydropterin synthase: queD (CCGE525_32605), queD (CCGE525_34805).
Step 6: 6-Carboxy-5,6,7,8-tetrahydropterin <=> 7-Carboxy-7-carbaguanine. 6-Carboxy-5,6,7,8-tetrahydropterin <=> 7-Carboxy-7-carbaguanine + Ammonia (R10002, EC 4.3.99.3). Catalysed by 7-carboxy-7-deazaguanine synthase: queE (CCGE525_32600), queE (CCGE525_34810).
Step 7: 7-Carboxy-7-carbaguanine <=> 7-Cyano-7-carbaguanine. 2 ATP + Ammonia + 7-Carboxy-7-carbaguanine <=> 2 AMP + 2 Diphosphate + 7-Cyano-7-carbaguanine (R09978, EC 6.3.4.20). Catalysed by 7-cyano-7-deazaguanine synthase: queC (CCGE525_32610), queC (CCGE525_34800).
Step 8: 7-Cyano-7-carbaguanine <=> 7-Aminomethyl-7-carbaguanine. 7-Aminomethyl-7-carbaguanine + 2 NADP+ <=> 7-Cyano-7-carbaguanine + 2 NADPH + 2 H+ (R07605, EC 1.7.1.13). Catalysed by 7-cyano-7-deazaguanine reductase: queF (CCGE525_14140).

Reaction sequence 9:
Step 1: Phosphoenolpyruvate + D-Erythrose 4-phosphate <=> 2-Dehydro-3-deoxy-D-arabino-heptonate 7-phosphate. Phosphoenolpyruvate + D-Erythrose 4-phosphate + H2O <=> 2-Dehydro-3-deoxy-D-arabino-heptonate 7-phosphate + Orthophosphate (R01826, EC 2.5.1.54). Catalysed by 3-deoxy-7-phosphoheptulonate synthase: CCGE525_06000, CCGE525_11560.
Step 2: 2-Dehydro-3-deoxy-D-arabino-heptonate 7-phosphate <=> 3-Dehydroquinate. 2-Dehydro-3-deoxy-D-arabino-heptonate 7-phosphate <=> 3-Dehydroquinate + Orthophosphate (R03083, EC 4.2.3.4). Catalysed by 3-dehydroquinate synthase: CCGE525_19445.
Step 3: 3-Dehydroquinate <=> 3-Dehydroshikimate. 3-Dehydroquinate <=> 3-Dehydroshikimate + H2O (R03084, EC 4.2.1.10). Catalysed by 3-dehydroquinate dehydratase II: aroQ (CCGE525_08475).
Step 4: 3-Dehydroshikimate <=> Shikimate. Shikimate + NADP+ <=> 3-Dehydroshikimate + NADPH + H+ (R02413, EC 1.1.1.25). Catalysed by shikimate dehydrogenase: CCGE525_00020.
Step 5: Shikimate <=> Shikimate 3-phosphate. ATP + Shikimate <=> ADP + Shikimate 3-phosphate (R02412, EC 2.7.1.71). Catalysed by shikimate kinase: CCGE525_19450.
Step 6: Shikimate 3-phosphate <=> 5-O-(1-Carboxyvinyl)-3-phosphoshikimate. Phosphoenolpyruvate + Shikimate 3-phosphate <=> Orthophosphate + 5-O-(1-Carboxyvinyl)-3-phosphoshikimate (R03460, EC 2.5.1.19). Catalysed by 3-phosphoshikimate 1-carboxyvinyltransferase: aroA (CCGE525_00485).
Step 7: 5-O-(1-Carboxyvinyl)-3-phosphoshikimate <=> Chorismate. 5-O-(1-Carboxyvinyl)-3-phosphoshikimate <=> Chorismate + Orthophosphate (R01714, EC 4.2.3.5). Catalysed by chorismate synthase: CCGE525_05540.

Reaction sequence 10:
Step 1: L-Aspartate <=> Iminoaspartate. L-Aspartate + Oxygen <=> Iminoaspartate + Hydrogen peroxide (R00481, EC 1.4.3.16). Catalysed by L-aspartate oxidase: CCGE525_31165. Alternatively: L-Aspartate + NAD+ <=> Iminoaspartate + NADH + H+ (R07410, EC 1.4.1.21). Catalysed by aspartate dehydrogenase: CCGE525_35930. Alternatively: L-Aspartate + NADP+ <=> Iminoaspartate + NADPH + H+ (R07407, EC 1.4.1.21). Catalysed by aspartate dehydrogenase: CCGE525_35930.
Step 2: Iminoaspartate <=> Quinolinate. Quinolinate + 2 H2O + Orthophosphate <=> Iminoaspartate + Glycerone phosphate (R04292, EC 2.5.1.72). Catalysed by quinolinate synthase: nadA (CCGE525_31170).
Step 3: Quinolinate <=> Nicotinate D-ribonucleotide. Nicotinate D-ribonucleotide + Diphosphate + CO2 <=> Quinolinate + 5-Phospho-alpha-D-ribose 1-diphosphate (R03348, EC 2.4.2.19). Catalysed by nicotinate-nucleotide pyrophosphorylase (carboxylating): CCGE525_31160.
Step 4: Nicotinate D-ribonucleotide <=> Deamino-NAD+. ATP + Nicotinate D-ribonucleotide <=> Diphosphate + Deamino-NAD+ (R03005, EC 2.7.7.18). Catalysed by nicotinate-nucleotide adenylyltransferase: CCGE525_21865.
Step 5: Deamino-NAD+ <=> NAD+. ATP + Deamino-NAD+ + Ammonia <=> AMP + Diphosphate + NAD+ (R00189, EC 6.3.1.5). Catalysed by NAD+ synthase: CCGE525_11540.

Reaction sequence 11:
Step 1: D-Fructose 6-phosphate <=> D-Glucosamine 6-phosphate. L-Glutamine + D-Fructose 6-phosphate <=> L-Glutamate + D-Glucosamine 6-phosphate (R00768, EC 2.6.1.16). Catalysed by glutamine---fructose-6-phosphate transaminase (isomerizing): glmS (CCGE525_10125), CCGE525_21300, CCGE525_23410, CCGE525_32550, glmS (CCGE525_36285).
Step 2: D-Glucosamine 6-phosphate <=> alpha-D-Glucosamine 1-phosphate. alpha-D-Glucosamine 1-phosphate <=> D-Glucosamine 6-phosphate (R02060, EC 5.4.2.10). Catalysed by phosphoglucosamine mutase: CCGE525_16870.
Step 3: alpha-D-Glucosamine 1-phosphate <=> N-Acetyl-alpha-D-glucosamine 1-phosphate. Acetyl-CoA + alpha-D-Glucosamine 1-phosphate <=> CoA + N-Acetyl-alpha-D-glucosamine 1-phosphate (R05332, EC 2.3.1.157). Catalysed by bifunctional UDP-N-acetylglucosamine pyrophosphorylase / glucosamine-1-phosphate N-acetyltransferase: glmU (CCGE525_10120).
Step 4: N-Acetyl-alpha-D-glucosamine 1-phosphate <=> UDP-N-acetyl-alpha-D-glucosamine. UTP + N-Acetyl-alpha-D-glucosamine 1-phosphate <=> Diphosphate + UDP-N-acetyl-alpha-D-glucosamine (R00416, EC 2.7.7.23). Catalysed by bifunctional UDP-N-acetylglucosamine pyrophosphorylase / glucosamine-1-phosphate N-acetyltransferase: glmU.
Step 5: UDP-N-acetyl-alpha-D-glucosamine <=> UDP-N-acetyl-3-(1-carboxyvinyl)-D-glucosamine. Phosphoenolpyruvate + UDP-N-acetyl-alpha-D-glucosamine <=> UDP-N-acetyl-3-(1-carboxyvinyl)-D-glucosamine + Orthophosphate (R00660, EC 2.5.1.7). Catalysed by UDP-N-acetylglucosamine 1-carboxyvinyltransferase: murA (CCGE525_18450), murA (CCGE525_31135).
Step 6: UDP-N-acetyl-3-(1-carboxyvinyl)-D-glucosamine <=> UDP-N-acetylmuramate. UDP-N-acetylmuramate + NAD+ <=> UDP-N-acetyl-3-(1-carboxyvinyl)-D-glucosamine + NADH + H+ (R03191, EC 1.3.1.98). Catalysed by UDP-N-acetylmuramate dehydrogenase: murB (CCGE525_12885). Alternatively: UDP-N-acetylmuramate + NADP+ <=> UDP-N-acetyl-3-(1-carboxyvinyl)-D-glucosamine + NADPH + H+ (R03192, EC 1.3.1.98). Catalysed by UDP-N-acetylmuramate dehydrogenase: murB.

Reaction sequence 12:
Step 1: Chorismate <=> Anthranilate. Chorismate + Ammonia <=> Anthranilate + Pyruvate + H2O (R00985, EC 4.1.3.27). Catalysed by anthranilate synthase: CCGE525_14155. Alternatively: Chorismate + L-Glutamine <=> Anthranilate + Pyruvate + L-Glutamate (R00986, EC 4.1.3.27). Catalysed by anthranilate synthase: CCGE525_14155.
Step 2: Anthranilate <=> N-(5-Phospho-D-ribosyl)anthranilate. N-(5-Phospho-D-ribosyl)anthranilate + Diphosphate <=> Anthranilate + 5-Phospho-alpha-D-ribose 1-diphosphate (R01073, EC 2.4.2.18). Catalysed by anthranilate phosphoribosyltransferase: trpD (CCGE525_10560).
Step 3: N-(5-Phospho-D-ribosyl)anthranilate <=> 1-(2-Carboxyphenylamino)-1-deoxy-D-ribulose 5-phosphate (R03509, EC 5.3.1.24). Catalysed by phosphoribosylanthranilate isomerase: CCGE525_00125.
Step 4: 1-(2-Carboxyphenylamino)-1-deoxy-D-ribulose 5-phosphate <=> Indoleglycerol phosphate. 1-(2-Carboxyphenylamino)-1-deoxy-D-ribulose 5-phosphate <=> Indoleglycerol phosphate + CO2 + H2O (R03508, EC 4.1.1.48). Catalysed by indole-3-glycerol phosphate synthase: trpC (CCGE525_10565).
Step 5: Indoleglycerol phosphate <=> L-Tryptophan. L-Serine + Indoleglycerol phosphate <=> L-Tryptophan + D-Glyceraldehyde 3-phosphate + H2O (R02722, EC 4.2.1.20). Catalysed by tryptophan synthase alpha chain: CCGE525_00135; tryptophan synthase beta chain: trpB (CCGE525_00130).

Reaction sequence 13:
Step 1: L-Glutamate <=> N-Acetyl-L-glutamate. Acetyl-CoA + L-Glutamate <=> CoA + N-Acetyl-L-glutamate (R00259, EC 2.3.1.1). Catalysed by glutamate N-acetyltransferase / amino-acid N-acetyltransferase: argJ (CCGE525_19135).
Step 2: N-Acetyl-L-glutamate <=> N-Acetyl-L-glutamate 5-phosphate. ATP + N-Acetyl-L-glutamate <=> ADP + N-Acetyl-L-glutamate 5-phosphate (R02649, EC 2.7.2.8). Catalysed by acetylglutamate kinase: argB (CCGE525_03200).
Step 3: N-Acetyl-L-glutamate 5-phosphate <=> N-Acetyl-L-glutamate 5-semialdehyde. N-Acetyl-L-glutamate 5-semialdehyde + Orthophosphate + NADP+ <=> N-Acetyl-L-glutamate 5-phosphate + NADPH + H+ (R03443, EC 1.2.1.38). Catalysed by N-acetyl-gamma-glutamyl-phosphate reductase: argC (CCGE525_07925).
Step 4: N-Acetyl-L-glutamate 5-semialdehyde <=> N-Acetylornithine. N-Acetylornithine + 2-Oxoglutarate <=> N-Acetyl-L-glutamate 5-semialdehyde + L-Glutamate (R02283, EC 2.6.1.11). Catalysed by acetylornithine/N-succinyldiaminopimelate aminotransferase: CCGE525_03690.
Step 5: N-Acetylornithine <=> L-Ornithine. N-Acetylornithine + H2O <=> Acetate + L-Ornithine (R00669, EC 3.5.1.16). Catalysed by acetylornithine deacetylase: CCGE525_27245, argE (CCGE525_28130), argE (CCGE525_32740), CCGE525_34275, CCGE525_35575. Alternatively: N-Acetylornithine + L-Glutamate <=> L-Ornithine + N-Acetyl-L-glutamate (R02282, EC 2.3.1.35). Catalysed by glutamate N-acetyltransferase / amino-acid N-acetyltransferase: argJ.

Reaction sequence 14:
Step 1: Uracil <=> 5,6-Dihydrouracil. 5,6-Dihydrouracil + NAD+ <=> Uracil + NADH + H+ (R00977, EC 1.3.1.1). Catalysed by dihydropyrimidine dehydrogenase (NAD+) subunit PreT: CCGE525_15775; dihydropyrimidine dehydrogenase (NAD+) subunit PreA: preA (CCGE525_15780).
Step 2: 5,6-Dihydrouracil <=> 3-Ureidopropionate. 5,6-Dihydrouracil + H2O <=> 3-Ureidopropionate (R02269, EC 3.5.2.2). Catalysed by dihydropyrimidinase: hydA (CCGE525_15810), hydA (CCGE525_22940).
Step 3: 3-Ureidopropionate <=> beta-Alanine. 3-Ureidopropionate + H2O <=> beta-Alanine + CO2 + Ammonia (R00905, EC 3.5.1.6). Catalysed by beta-ureidopropionase / N-carbamoyl-L-amino-acid hydrolase: CCGE525_02805, CCGE525_15795, CCGE525_27425, CCGE525_27985.
Step 4: New starting compound: Thymine <=> (R)-5,6-Dihydrothymine. (R)-5,6-Dihydrothymine + NAD+ <=> Thymine + NADH + H+ (R11026, EC 1.3.1.1). Catalysed by dihydropyrimidine dehydrogenase (NAD+) subunit PreT: CCGE525_15775; dihydropyrimidine dehydrogenase (NAD+) subunit PreA: preA.
Step 5: (R)-5,6-Dihydrothymine <=> (R)-3-Ureidoisobutyrate. (R)-5,6-Dihydrothymine + H2O <=> (R)-3-Ureidoisobutyrate (R03055, EC 3.5.2.2). Catalysed by dihydropyrimidinase: hydA.
Step 6: (R)-3-Ureidoisobutyrate <=> (R)-3-Amino-2-methylpropanoate. (R)-3-Ureidoisobutyrate + H2O <=> (R)-3-Amino-2-methylpropanoate + CO2 + Ammonia (R04666, EC 3.5.1.6). Catalysed by beta-ureidopropionase / N-carbamoyl-L-amino-acid hydrolase: CCGE525_02805, CCGE525_15795, CCGE525_27425, CCGE525_27985.

Reaction sequence 15:
Step 1: Acetyl-CoA + Oxaloacetate <=> Citrate. Reaction R00351 (gltA, CCGE525_10600, CCGE525_10605), as in step 1 of reaction sequence 2.
Step 2: Citrate <=> cis-Aconitate. Reaction R01325 (acnA), as in step 2 of reaction sequence 2.
Step 3: cis-Aconitate <=> Isocitrate. Reaction R01900 (acnA), as in step 2 of reaction sequence 2.
Step 4: Isocitrate <=> Glyoxylate. Isocitrate <=> Succinate + Glyoxylate (R00479, EC 4.1.3.1). Catalysed by isocitrate/methylisocitrate lyase: CCGE525_24385.
Step 5: Acetyl-CoA + Glyoxylate <=> (S)-Malate. (S)-Malate + CoA <=> Acetyl-CoA + H2O + Glyoxylate (R00472, EC 2.3.3.9). Catalysed by malate synthase: CCGE525_00285.
Step 6: (S)-Malate <=> Oxaloacetate. Reaction R00342 (mdh), as in step 10 of reaction sequence 2.

Reaction sequence 16:
Step 1: Glycerone phosphate <=> D-Glyceraldehyde 3-phosphate. D-Glyceraldehyde 3-phosphate <=> Glycerone phosphate (R01015, EC 5.3.1.1). Catalysed by triosephosphate isomerase (TIM): CCGE525_10665, CCGE525_27225.
Step 2: D-Glyceraldehyde 3-phosphate <=> 3-Phospho-D-glyceroyl phosphate. D-Glyceraldehyde 3-phosphate + Orthophosphate + NAD+ <=> 3-Phospho-D-glyceroyl phosphate + NADH + H+ (R01061, EC 1.2.1.12). Catalysed by glyceraldehyde 3-phosphate dehydrogenase (phosphorylating): gap (CCGE525_17095).
Step 3: 3-Phospho-D-glyceroyl phosphate <=> 3-Phospho-D-glycerate. ATP + 3-Phospho-D-glycerate <=> ADP + 3-Phospho-D-glyceroyl phosphate (R01512, EC 2.7.2.3). Catalysed by phosphoglycerate kinase: CCGE525_17110.
Step 4: 3-Phospho-D-glycerate <=> 2-Phospho-D-glycerate. 2-Phospho-D-glycerate <=> 3-Phospho-D-glycerate (R01518, EC 5.4.2.11). Catalysed by 2,3-bisphosphoglycerate-dependent phosphoglycerate mutase: CCGE525_01325.
Step 5: 2-Phospho-D-glycerate <=> Phosphoenolpyruvate. 2-Phospho-D-glycerate <=> Phosphoenolpyruvate + H2O (R00658, EC 4.2.1.11). Catalysed by enolase 1/2/3: CCGE525_09865.
Step 6: Phosphoenolpyruvate <=> Pyruvate. ATP + Pyruvate <=> ADP + Phosphoenolpyruvate (R00200, EC 2.7.1.40). Catalysed by pyruvate kinase: pyk (CCGE525_17390).

Reaction sequence 17:
Step 1: Betaine <=> N,N-Dimethylglycine. Betaine + NADH + H+ + Oxygen <=> N,N-Dimethylglycine + NAD+ + Formaldehyde + H2O (R13016, EC 1.14.13.251). Catalysed by glycine betaine monooxygenase A: CCGE525_05330, CCGE525_23510; glycine betaine monooxygenase B: CCGE525_05335, CCGE525_23505.
Step 2: N,N-Dimethylglycine <=> Sarcosine. N,N-Dimethylglycine + Tetrahydrofolate + Electron-transferring flavoprotein <=> Sarcosine + 5,10-Methylenetetrahydrofolate + Reduced electron-transferring flavoprotein (R01565, EC 1.5.8.4). Catalysed by dimethylglycine dehydrogenase: CCGE525_12245, CCGE525_15975.
Step 3: Sarcosine <=> Glycine. Sarcosine + H2O + Oxygen <=> Glycine + Formaldehyde + Hydrogen peroxide (R00610, EC 1.5.3.1). Catalysed by sarcosine oxidase: CCGE525_28775; sarcosine oxidase, subunit alpha: CCGE525_17810, CCGE525_35980; sarcosine oxidase, subunit beta: CCGE525_17820, CCGE525_35970; sarcosine oxidase, subunit delta: CCGE525_17815, CCGE525_35975; sarcosine oxidase, subunit gamma: soxG (CCGE525_17805), CCGE525_35985. Alternatively: Sarcosine + Tetrahydrofolate + Oxygen <=> Glycine + 5,10-Methylenetetrahydrofolate + Hydrogen peroxide (R12967, EC 1.5.3.24). Catalysed by sarcosine oxidase, subunit alpha: CCGE525_17810, CCGE525_35980; sarcosine oxidase, subunit beta: CCGE525_17820, CCGE525_35970; sarcosine oxidase, subunit delta: CCGE525_17815, CCGE525_35975; sarcosine oxidase, subunit gamma: soxG, CCGE525_35985.
Step 4: Glycine <=> L-Serine. 5,10-Methylenetetrahydrofolate + Glycine + H2O <=> Tetrahydrofolate + L-Serine (R00945, EC 2.1.2.1). Catalysed by glycine hydroxymethyltransferase: CCGE525_07700.
Step 5: L-Serine <=> Pyruvate. L-Serine <=> Pyruvate + Ammonia (R00220, EC 4.3.1.17, 4.3.1.19). Catalysed by L-serine dehydratase: CCGE525_10810; threonine dehydratase: CCGE525_06030, ilvA (CCGE525_09120), CCGE525_17365, eutB (CCGE525_32210), CCGE525_35995.

Reaction sequence 18 (genes listed for only part of it):
Step 1: AMP <=> IMP. Reaction R00181. No gene is listed for this step.
Step 2: IMP <=> Inosine. IMP + H2O <=> Inosine + Orthophosphate (R01126, EC 3.1.3.5). Catalysed by 5'/3'-nucleotidase: surE (CCGE525_09360); 5'-nucleotidase / UDP-sugar diphosphatase: CCGE525_17465.
Step 3: From the substrate of step 1: AMP <=> Adenosine. AMP + H2O <=> Adenosine + Orthophosphate (R00183, EC 3.1.3.5). Catalysed by 5'/3'-nucleotidase: surE; 5'-nucleotidase / UDP-sugar diphosphatase: CCGE525_17465.
Step 4: Adenosine <=> Inosine. Adenosine + H2O <=> Inosine + Ammonia (R01560, EC 3.5.4.4). Catalysed by adenosine deaminase: CCGE525_01545; purine-nucleoside/S-methyl-5'-thioadenosine phosphorylase / adenosine deaminase: pgeF (CCGE525_13840).
Step 5: Inosine <=> Hypoxanthine. Inosine + Orthophosphate <=> Hypoxanthine + alpha-D-Ribose 1-phosphate (R01863, EC 2.4.2.1). Catalysed by purine-nucleoside phosphorylase: CCGE525_01520; purine-nucleoside/S-methyl-5'-thioadenosine phosphorylase / adenosine deaminase: pgeF.
Step 6: Hypoxanthine <=> Xanthine. Hypoxanthine + NAD+ + H2O <=> Xanthine + NADH + H+ (R01768, EC 1.17.1.4). Catalysed by xanthine dehydrogenase YagR molybdenum-binding subunit: CCGE525_24240, CCGE525_28990; xanthine dehydrogenase YagS FAD-binding subunit: CCGE525_24235, CCGE525_28995; xanthine dehydrogenase small subunit: xdhA (CCGE525_14450); xanthine dehydrogenase large subunit: xdhB (CCGE525_14455); xanthine dehydrogenase YagT iron-sulfur-binding subunit: CCGE525_24230, CCGE525_29000.
Step 7: Xanthine <=> Urate. Xanthine + NAD+ + H2O <=> Urate + NADH + H+ (R02103, EC 1.17.1.4). Catalysed by xanthine dehydrogenase YagR molybdenum-binding subunit: CCGE525_24240, CCGE525_28990; xanthine dehydrogenase YagS FAD-binding subunit: CCGE525_24235, CCGE525_28995; xanthine dehydrogenase small subunit: xdhA; xanthine dehydrogenase large subunit: xdhB; xanthine dehydrogenase YagT iron-sulfur-binding subunit: CCGE525_24230, CCGE525_29000.

Reaction sequence 19:
Step 1: IMP <=> Xanthosine 5'-phosphate. IMP + NAD+ + H2O <=> Xanthosine 5'-phosphate + NADH + H+ (R01130, EC 1.1.1.205). Catalysed by IMP dehydrogenase: guaB (CCGE525_04650).
Step 2: Xanthosine 5'-phosphate <=> GMP. ATP + Xanthosine 5'-phosphate + Ammonia <=> AMP + Diphosphate + GMP (R01230, EC 6.3.5.2). Catalysed by GMP synthase (glutamine-hydrolysing): CCGE525_01835, CCGE525_02350, CCGE525_19935. Alternatively: ATP + Xanthosine 5'-phosphate + L-Glutamine + H2O <=> AMP + Diphosphate + GMP + L-Glutamate (R01231, EC 6.3.5.2). Catalysed by GMP synthase (glutamine-hydrolysing): CCGE525_01835, CCGE525_02350, CCGE525_19935.
Step 3: GMP <=> GDP. ATP + GMP <=> ADP + GDP (R00332, EC 2.7.4.8). Catalysed by guanylate kinase: CCGE525_07360.
Step 4: GDP <=> GTP. ATP + GDP <=> ADP + GTP (R00330, EC 2.7.4.6). Catalysed by nucleoside-diphosphate kinase: CCGE525_07470.

Reaction sequence 20:
Step 1: UMP <=> UDP. ATP + UMP <=> ADP + UDP (R00158, EC 2.7.4.22). Catalysed by uridylate kinase: CCGE525_09775.
Step 2: UDP <=> UTP. ATP + UDP <=> ADP + UTP (R00156, EC 2.7.4.6). Catalysed by nucleoside-diphosphate kinase: CCGE525_07470.
Step 3: UTP <=> CTP. ATP + UTP + Ammonia <=> ADP + Orthophosphate + CTP (R00571, EC 6.3.4.2). Catalysed by CTP synthase: CCGE525_10655. Alternatively: ATP + UTP + L-Glutamine + H2O <=> ADP + Orthophosphate + CTP + L-Glutamate (R00573, EC 6.3.4.2). Catalysed by CTP synthase: CCGE525_10655.
Step 4: CTP <=> CDP. ATP + CDP <=> ADP + CTP (R00570, EC 2.7.4.6). Catalysed by nucleoside-diphosphate kinase: CCGE525_07470.

Reaction sequence 21:
Step 1: L-Valine <=> 3-Methyl-2-oxobutanoic acid. Reaction R01214 (CCGE525_06345, CCGE525_13780), as in step 5 of reaction sequence 4.
Step 2: 3-Methyl-2-oxobutanoic acid <=> 2-Dehydropantoate. 5,10-Methylenetetrahydrofolate + 3-Methyl-2-oxobutanoic acid + H2O <=> Tetrahydrofolate + 2-Dehydropantoate (R01226, EC 2.1.2.11). Catalysed by 3-methyl-2-oxobutanoate hydroxymethyltransferase: panB (CCGE525_12735).
Step 3: 2-Dehydropantoate <=> (R)-Pantoate. (R)-Pantoate + NADP+ <=> 2-Dehydropantoate + NADPH + H+ (R02472, EC 1.1.1.169). Catalysed by 2-dehydropantoate 2-reductase: CCGE525_08910, panE (CCGE525_13515), CCGE525_20965, CCGE525_27560, CCGE525_27565.
Step 4: New starting compound: L-Aspartate <=> beta-Alanine. L-Aspartate <=> beta-Alanine + CO2 (R00489, EC 4.1.1.11). Catalysed by aspartate 1-decarboxylase: CCGE525_35915.
Step 5: (R)-Pantoate + beta-Alanine <=> Pantothenate. ATP + (R)-Pantoate + beta-Alanine <=> AMP + Diphosphate + Pantothenate (R02473, EC 6.3.2.1). Catalysed by pantoate--beta-alanine ligase: CCGE525_12730.

Reaction sequence 22:
Step 1: Pantothenate <=> D-4'-Phosphopantothenate. ATP + Pantothenate <=> ADP + D-4'-Phosphopantothenate (R03018, EC 2.7.1.33). Catalysed by type I pantothenate kinase: CCGE525_00225.
Step 2: D-4'-Phosphopantothenate <=> (R)-4'-Phosphopantothenoyl-L-cysteine. CTP + D-4'-Phosphopantothenate + L-Cysteine <=> CMP + Diphosphate + (R)-4'-Phosphopantothenoyl-L-cysteine (R04231, EC 6.3.2.5). Catalysed by phosphopantothenoylcysteine decarboxylase / phosphopantothenate---cysteine ligase: coaBC (CCGE525_02720).
Step 3: (R)-4'-Phosphopantothenoyl-L-cysteine <=> Pantetheine 4'-phosphate. (R)-4'-Phosphopantothenoyl-L-cysteine <=> Pantetheine 4'-phosphate + CO2 (R03269, EC 4.1.1.36). Catalysed by phosphopantothenoylcysteine decarboxylase / phosphopantothenate---cysteine ligase: coaBC.
Step 4: Pantetheine 4'-phosphate <=> Dephospho-CoA. ATP + Pantetheine 4'-phosphate <=> Diphosphate + Dephospho-CoA (R03035, EC 2.7.7.3). Catalysed by pantetheine-phosphate adenylyltransferase: CCGE525_10275.
Step 5: Dephospho-CoA <=> CoA. ATP + Dephospho-CoA <=> ADP + CoA (R00130, EC 2.7.1.24). Catalysed by dephospho-CoA kinase: CCGE525_00025.

Reaction sequence 23:
Step 1: Pimeloyl-[acyl-carrier protein] <=> 8-Amino-7-oxononanoate. Pimeloyl-[acyl-carrier protein] + L-Alanine <=> 8-Amino-7-oxononanoate + Acyl-carrier protein + CO2 (R10124, EC 2.3.1.47). Catalysed by 8-amino-7-oxononanoate synthase: CCGE525_25345, CCGE525_34990.
Step 2: New starting compound: Pimeloyl-CoA <=> 8-Amino-7-oxononanoate. Pimeloyl-CoA + L-Alanine <=> 8-Amino-7-oxononanoate + CoA + CO2 (R03210, EC 2.3.1.47). Catalysed by 8-amino-7-oxononanoate synthase: CCGE525_25345, CCGE525_34990.
Step 3: 8-Amino-7-oxononanoate <=> 7,8-Diaminononanoate. S-Adenosyl-L-methionine + 8-Amino-7-oxononanoate <=> S-Adenosyl-4-methylthio-2-oxobutanoate + 7,8-Diaminononanoate (R03231, EC 2.6.1.62). Catalysed by adenosylmethionine---8-amino-7-oxononanoate aminotransferase: CCGE525_34980.
Step 4: 7,8-Diaminononanoate <=> Dethiobiotin. ATP + 7,8-Diaminononanoate + CO2 <=> ADP + Orthophosphate + Dethiobiotin (R03182, EC 6.3.3.3). Catalysed by dethiobiotin synthetase: bioD (CCGE525_27715), bioD (CCGE525_34985).
Step 5: Dethiobiotin <=> Biotin. Dethiobiotin + Sulfur donor + 2 S-Adenosyl-L-methionine + 2 e- + 2 H+ <=> Biotin + 2 L-Methionine + 2 5'-Deoxyadenosine (R01078, EC 2.8.1.6). Catalysed by biotin synthase: bioB (CCGE525_27725), bioB (CCGE525_34995).

Reaction sequence 24:
Step 1: D-Galactonate <=> 2-Dehydro-3-deoxy-D-galactonate. D-Galactonate <=> 2-Dehydro-3-deoxy-D-galactonate + H2O (R03033, EC 4.2.1.6). Catalysed by galactonate dehydratase: CCGE525_18600, CCGE525_21130, CCGE525_31500.
Step 2: 2-Dehydro-3-deoxy-D-galactonate <=> 2-Dehydro-3-deoxy-6-phospho-D-galactonate. ATP + 2-Dehydro-3-deoxy-D-galactonate <=> ADP + 2-Dehydro-3-deoxy-6-phospho-D-galactonate (R03387, EC 2.7.1.58). Catalysed by 2-dehydro-3-deoxygalactonokinase: CCGE525_05055.
Step 3: 2-Dehydro-3-deoxy-6-phospho-D-galactonate <=> D-Glyceraldehyde 3-phosphate. 2-Dehydro-3-deoxy-6-phospho-D-galactonate <=> Pyruvate + D-Glyceraldehyde 3-phosphate (R01064, EC 4.1.2.21). Catalysed by 2-dehydro-3-deoxyphosphogalactonate aldolase: CCGE525_05050.
Step 4: D-Glyceraldehyde 3-phosphate <=> 3-Phospho-D-glyceroyl phosphate. Reaction R01061 (gap), as in step 2 of reaction sequence 16.
Step 5: 3-Phospho-D-glyceroyl phosphate <=> 3-Phospho-D-glycerate. Reaction R01512 (CCGE525_17110), as in step 3 of reaction sequence 16.

Reaction sequence 25:
Step 1: GTP <=> (8S)-3',8-Cyclo-7,8-dihydroguanosine 5'-triphosphate. GTP + S-Adenosyl-L-methionine + Reduced acceptor <=> (8S)-3',8-Cyclo-7,8-dihydroguanosine 5'-triphosphate + 5'-Deoxyadenosine + L-Methionine + Acceptor (R09394, EC 4.1.99.22). Catalysed by GTP 3',8-cyclase: moaA (CCGE525_11635).
Step 2: (8S)-3',8-Cyclo-7,8-dihydroguanosine 5'-triphosphate <=> Precursor Z. (8S)-3',8-Cyclo-7,8-dihydroguanosine 5'-triphosphate + H2O <=> Precursor Z + Diphosphate (R11372, EC 4.6.1.17). Catalysed by cyclic pyranopterin monophosphate synthase: moaC (CCGE525_10570).
Step 3: Precursor Z <=> Molybdopterin. Precursor Z + 2 Thiocarboxy-[sulfur-carrier protein] <=> Molybdopterin + 2 Sulfur-carrier protein (R09395, EC 2.8.1.12). Catalysed by molybdopterin synthase catalytic subunit: CCGE525_07490.
Step 4: Molybdopterin <=> Adenylated molybdopterin. ATP + Molybdopterin <=> Diphosphate + Adenylated molybdopterin (R09726, EC 2.7.7.75). Catalysed by molybdopterin adenylyltransferase: moaB (CCGE525_05145); molybdopterin adenylyltransferase: CCGE525_33865.
Step 5: Adenylated molybdopterin <=> Molybdoenzyme molybdenum cofactor. Adenylated molybdopterin + Molybdate <=> Molybdoenzyme molybdenum cofactor + AMP + H2O (R09735, EC 2.10.1.1). Catalysed by molybdopterin molybdotransferase: CCGE525_10575, CCGE525_33880.

Reaction sequence 26:
Step 1: IMP <=> N6-(1,2-Dicarboxyethyl)-AMP. GTP + IMP + L-Aspartate <=> GDP + Orthophosphate + N6-(1,2-Dicarboxyethyl)-AMP (R01135, EC 6.3.4.4). Catalysed by adenylosuccinate synthase: CCGE525_16115.
Step 2: N6-(1,2-Dicarboxyethyl)-AMP <=> AMP. N6-(1,2-Dicarboxyethyl)-AMP <=> Fumarate + AMP (R01083, EC 4.3.2.2). Catalysed by adenylosuccinate lyase: CCGE525_11110.
Step 3: AMP <=> ADP. ATP + AMP <=> 2 ADP (R00127, EC 2.7.4.3). Catalysed by adenylate kinase: CCGE525_08790, CCGE525_35455.
Step 4: ADP <=> ATP. ATP + NDP <=> ADP + Nucleoside triphosphate (R00331, EC 2.7.4.6). Catalysed by nucleoside-diphosphate kinase: CCGE525_07470.

Reaction sequence 27:
Step 1: Tetrahydrofolate <=> 5,10-Methylenetetrahydrofolate. Reaction R00945 (CCGE525_07700), as in step 4 of reaction sequence 17.
Step 2: 5,10-Methylenetetrahydrofolate <=> 5,10-Methenyltetrahydrofolate. 5,10-Methylenetetrahydrofolate + NADP+ <=> 5,10-Methenyltetrahydrofolate + NADPH (R01220, EC 1.5.1.5). Catalysed by methylenetetrahydrofolate dehydrogenase (NADP+) / methenyltetrahydrofolate cyclohydrolase: CCGE525_04325, CCGE525_22855, CCGE525_36005.
Step 3: 5,10-Methenyltetrahydrofolate <=> 10-Formyltetrahydrofolate. 5,10-Methenyltetrahydrofolate + H2O <=> 10-Formyltetrahydrofolate + H+ (R01655, EC 3.5.4.9). Catalysed by methylenetetrahydrofolate dehydrogenase (NADP+) / methenyltetrahydrofolate cyclohydrolase: CCGE525_04325, CCGE525_22855, CCGE525_36005.
Step 4: 10-Formyltetrahydrofolate <=> Tetrahydrofolate. Tetrahydrofolate + Formate + ATP <=> ADP + Orthophosphate + 10-Formyltetrahydrofolate (R00943, EC 6.3.4.3). Catalysed by formate--tetrahydrofolate ligase: CCGE525_14190.

Reaction sequence 28:
Step 1: beta-D-Glucose 6-phosphate <=> D-Glucono-1,5-lactone 6-phosphate. Reaction R02736 (zwf, CCGE525_06310), as in step 1 of reaction sequence 3.

Name of this pathway: Metabolic pathways - Rhizobium jaguaris
KEGG pathway rjg01100
